sco_target_model_sco (kaist-sbml/gem): Teichoic Acid Biosynthesis
Organism: Streptomyces coelicolor A3(2)
5 reactions.

1. glycerol-3-phosphate cytidylyltransferase (G3PCT), EC 2.7.7.39
   CTP + Glycerol 3-phosphate + H+ => CDPglycerol + Diphosphate  (cytoplasm)

2. glycerol teichoic acid synthesis (no sub, n=25) (TECA1S)
   UDP-N-acetyl-D-mannosamine + N-Acetyl-D-glucosamine + 25 CDPglycerol => glycerol teichoic acid (n=25), unlinked, unsubstituted + UDP + 26 H+ + 25 CMP  (cytoplasm)

3. glycerol techoic acid synthesis (D-ala, n=25) (TECA2S)
   25 D-Alanine + UDP-N-acetyl-D-mannosamine + N-Acetyl-D-glucosamine + 25 CDPglycerol + 25 ATP => UDP + 26 H+ + glycerol teichoic acid (n=25), unlinked, D-ala substituted + 25 Diphosphate + 25 CMP + 25 AMP  (cytoplasm)

4. glycerol teichoic acid synthesis (n=25, glucose sub) (TECA3S)
   25 UDPglucose + UDP-N-acetyl-D-mannosamine + N-Acetyl-D-glucosamine + 25 CDPglycerol => glycerol teichoic acid (n=25), unlinked, glucose substituted + 51 H+ + 25 CMP + 26 UDP  (cytoplasm)

5. Tag O reaction for initiation of teichoic acid (TAGO)
   2 H2O + UDP-N-acetyl-D-glucosamine => 2 H+ + Phosphate + N-Acetyl-D-glucosamine + UMP  (cytoplasm)